One subsystem of 1033733.3 (emmamglass/ProbioticsAndWomensHealth), a genome-scale metabolic model of Anaerococcus senegalensis JC48: 10 reactions and 14 genes.
The model file names no subsystems; reactions are grouped by the subsystem or pathway that their identifiers have in BiGG, VMH, KEGG or MetaCyc, so a group may be only a fragment of its pathway.
Identifiers like oih:OB2536 are KEGG genes, often of other species, which seem to stand in for this genome's matching genes.

1. 5-amino-6-(5-phosphoribitylamino)uracil phosphatase, EC 3.1.3.-, 3.1.3.104
   5-Amino-6--5-phosphoribitylaminouracil + H2O => 4--1-D-Ribitylamino-5-aminouracil + Phosphate  (cytosol)
   Genes: oih:OB2536 or tbz:BK011_04530 or erm:EYR00_04730 or bthv:CQJ30_07105 or bcoh:BC6307_04420 or bson:S101395_03640 or hmn:HM131_02740

2. 5-amino-6-(D-ribitylamino)uracil butanedionetransferase, EC 2.5.1.78
   3-4-dihydroxy-2-butanone4-phosphate + 4--1-D-Ribitylamino-5-aminouracil => 6-7-Dimethyl-8--1-D-ribityllumazine + 2 H2O + Phosphate + H+  (cytosol)
   Genes: apr:Apre_1158

3. 6,7-Dimethyl-8-(1-D-ribityl)lumazine:6,7-dimethyl-8-(1-D-ribityl), EC 2.5.1.9
   H+ + 2 6-7-Dimethyl-8--1-D-ribityllumazine => Riboflavin + 4--1-D-Ribitylamino-5-aminouracil  (cytosol)
   Genes: apr:Apre_1160

4. ATP:riboflavin 5'-phosphotransferase, EC 2.7.1.26
   Riboflavin + ATP <=> FMN + ADP  (cytosol)
   Genes: apr:Apre_0613 or sbr:SY1_23010

5. ATP:FMN adenylyltransferase, EC 2.7.7.2
   ATP + FMN => PPi + FAD  (cytosol)
   Genes: apr:Apre_0613 or sbr:SY1_23010

6. Fmn Hydrolase, EC 3.1.3.-, 3.1.3.102, 3.1.3.2
   H2O + FMN => Phosphate + H+ + Riboflavin  (cytosol)
   Genes: erm:EYR00_04730 or pep:AQ505_11845

7. 5-Amino-6-(5-Phosphoribitylamino)Uracil:Nadp+ 1'-Oxidoreductase, EC 1.1.1.193
   NADP + 5-Amino-6--5-phosphoribitylaminouracil <=> NADPH + H+ + 5-Amino-6--5-phosphoribosylaminouracil  (cytosol)
   Genes: apr:Apre_1161

8. 3,4-Dihydroxy-2-butanone 4-phosphate synthase, EC 4.1.99.12
   D-Ribulose5-phosphate => Formate + H+ + 3-4-dihydroxy-2-butanone4-phosphate  (cytosol)
   Genes: apr:Apre_1159

9. GTP 7,8-8,9-dihydrolase (diphosphate-forming), EC 3.5.4.25
   3 H2O + GTP => PPi + Formate + 3 H+ + 2,5-Diamino-6-(5'-phosphoribosylamino)-4-pyrimidineone  (cytosol)
   Genes: apr:Apre_1159

10. 2,5-Diamino-6-hydroxy-4-(5-phosphoribosylamino)-pyrimidine 2-aminohydrolase, EC 3.5.4.26
   2,5-Diamino-6-(5'-phosphoribosylamino)-4-pyrimidineone + H2O + H+ => NH3 + 5-Amino-6--5-phosphoribosylaminouracil  (cytosol)
   Genes: apr:Apre_1161

Genes: oih:OB2536, tbz:BK011_04530, erm:EYR00_04730, bthv:CQJ30_07105, bcoh:BC6307_04420, bson:S101395_03640, hmn:HM131_02740, apr:Apre_1158, apr:Apre_1161, apr:Apre_0613, sbr:SY1_23010, apr:Apre_1160, apr:Apre_1159, pep:AQ505_11845

Subsystem: Riboflavin metabolism